Fatty acid ester pathway in Saccharomyces cerevisiae S288C
Subsystem of Model Exported from COBRA Toolbox (hongzhonglu/yeast_GEM_multi_omics_analysis), a genome-scale metabolic model of Saccharomyces cerevisiae S288C. It holds 14 reactions and 17 genes.

- 2-oxobutanoate + H+ → carbon dioxide + propanal in the cytoplasm. pyruvate decarboxylase (aldedyde-forming), encoded by PDC6 or PDC1 or PDC5. added for FA ester pathways (PR #190)
- H+ + NADH + propanal → NAD + propanol in the cytoplasm. aldehyde dehydrogenase (1-propanol, NAD), encoded by ADH5 or SFA1 or ADH1. added for FA ester pathways (PR #190)
- H+ + NADPH + propanal → NADP(+) + propanol in the cytoplasm. aldehyde dehydrogenase (1-propanol, NADP), encoded by ADH7 or YPR1 or ADH6. added for FA ester pathways (PR #190)
- H+ + NADH + propanal → NAD + propanol in the cytoplasm. aldehyde dehydrogenase (1-propanol, NAD), encoded by ADH4 or ADH3. added for FA ester pathways (PR #190)
- H+ + NADH + methional → NAD + methionol in the cytoplasm. aldehyde dehydrogenase (methionol, NAD), encoded by ADH5 or SFA1 or ADH1. added for FA ester pathways (PR #190)
- H+ + NADH + methional → NAD + methionol in the cytoplasm. aldehyde dehydrogenase (methionol, NAD), encoded by ADH4 or ADH3. added for FA ester pathways (PR #190)
- H+ + NADPH + methional → NADP(+) + methionol in the cytoplasm. aldehyde dehydrogenase (methionol, NADP), encoded by ADH7 or YPR1 or ADH6. added for FA ester pathways (PR #190)
- 3-(4-hydroxyphenyl)pyruvate + H+ → carbon dioxide + (4-hydroxyphenyl)acetaldehyde in the cytoplasm. pyruvate decarboxylase (hydroxy-phenyl), encoded by PDC6 or PDC1 or PDC5. added for FA ester pathways (PR #190)
- H+ + NADH + (4-hydroxyphenyl)acetaldehyde → NAD + tyrosol in the cytoplasm. aldehyde dehydrogenase (tyrosol, NAD), encoded by ADH5 or SFA1 or ADH1. added for FA ester pathways (PR #190)
- H+ + NADPH + (4-hydroxyphenyl)acetaldehyde → NADP(+) + tyrosol in the cytoplasm. aldehyde dehydrogenase (tyrosol, NADP), encoded by ADH7 or YPR1 or ADH6. added for FA ester pathways (PR #190)
- H+ + NADH + (4-hydroxyphenyl)acetaldehyde → NAD + tyrosol in the cytoplasm. aldehyde dehydrogenase (tyrosol, NAD), encoded by ADH4 or ADH3. added for FA ester pathways (PR #190)
- ATP + coenzyme A + propionate ⇌ AMP + diphosphate + propionyl-CoA in the cytoplasm. short-chain-fatty-acid-CoA ligase (propionate), encoded by FAA1 or FAA2 or FAA3 or FAA4. added for FA ester pathways (PR #190)
- H2O + isobutyraldehyde + NAD ⇌ 2 H+ + NADH + isobutyrate in the cytoplasm. isobutyraldehyde dehydrogenase, c, encoded by ALD4 or ALD6. Volatile esters and polyphosphate curation (PR #337)
- 2-methylbutanal + H2O + NAD ⇌ 2 H+ + NADH + 2-methylbutyrate in the cytoplasm. 2-methylbutanal dehydrogenase, c, encoded by ALD4 or ALD6. Volatile esters and polyphosphate curation (PR #337)